Cell wall biosynthesis in Escherichia coli KTE182
Subsystem of AGORA2 Escherichia coli KTE182, a genome-scale metabolic model of Escherichia coli KTE182, version 2.01. It holds 39 reactions and 39 genes.

1. R07384 (CDPEAS)
   CMP + 2 H+ + Plasmenylethanolamine ⇌ 1-Alkenyl-2-acylglycerol + CDP-ethanolamine(1-)  (cytosol)
   Genes: A13A_RS20715 or WP_000964131.1

2. Ethanolamine ammonia-lyase (ETHAAL), EC 4.3.1.7
   Ethanolamine → Acetaldehyde + Ammonium  (cytosol)
   Genes: (A13A_RS07215 or WP_000769961.1) or (A13A_RS07220 or WP_000372316.1) or (A13A_RS14645 or WP_001538616.1)

3. Ethanolamine phosphorylase (ETHAP), EC 4.99.1.-
   Ethanolamine + phosphate → (2-Aminoethyl)phosphonate + Hydrogen peroxide  (cytosol)
   Genes: A13A_RS02020

4. glucosamine-1-phosphate N-acetyltransferase (G1PACT), EC 2.3.1.157
   Acetyl-CoA + D-Glucosamine 1-phosphate → N-Acetyl-D-glucosamine 1-phosphate + CoA + H+  (cytosol)
   Genes: 1181728.3.4234_5_4.peg

5. glutamine synthetase (uaaAgld) (GLNSP1), EC 6.3.1.2
   ATP + Ammonium + Undecaprenyl-diphospho-N-acetylmuramoyl-(N-acetylglucosamine)-L-alanyl-D-glutamyl-L-lysyl-D-alanyl-D-alanine → ADP + H+ + phosphate + Undecaprenyl-diphospho-N-acetylmuramoyl-(N-acetylglucosamine)-L-alanyl-D-glutaminyl-L-lysyl-D-alanyl-D-alanine  (cytosol)
   Genes: A13A_RS25115

6. 3-hydroxybutyryl-CoA dehydrogenase (HBCD), EC 1.1.1.157
   3-hydroxyadipyl-CoA + NAD+ → 2 H+ + NADH + 3-Oxoadipyl-CoA  (cytosol)

7. Hexadecanoyl(palmitoyl)-glycerol-3-phosphate O-acyltransferase (HDG3PACT)
   Glycerol 3-phosphate + fa6coa,Iso-C16:0 CoA Isohexadecanoyl-CoA ⇌ 1-hexadecanoyl-sn-glycerol 3-phosphate + CoA  (cytosol)
   Genes: (WP_001272796.1 or A13A_RS23825) or (A13A_RS03500 and A13A_RS14970)

8. phosphoglucosamine mutase (PGAMT), EC 5.4.2.10
   D-Glucosamine 1-phosphate ⇌ D-Glucosamine 6-phosphate  (cytosol)
   Genes: 1181728.3.3636_3.peg

9. Stearoyl-glycerol-3-phosphate O-acyltransferase (SGAT)
   Glycerol 3-phosphate + Stearoyl-CoA (n-C18:0CoA) → 1-octadecanoyl-sn-glycerol 3-phosphate + CoA  (cytosol)
   Genes: (WP_001272796.1 or A13A_RS23825) or (A13A_RS03500 and A13A_RS14970)

10. Tetradecanoyl-CoA(myristoyl)-glycerol-3-phosphate O-acyltransferase (TDG3PACT)
   Glycerol 3-phosphate + Tetradecanoyl-CoA (n-C14:0CoA) ⇌ 1-tetradecanoyl-sn-glycerol 3-phosphate + CoA  (cytosol)
   Genes: (A13A_RS23825 or WP_001272796.1) or (A13A_RS14970 and A13A_RS03500)

11. dTDP-4-amino-4,6-dideoxy-D-glucose transaminase (TDPAGTA), EC 2.6.1.59
   dTDP-4-dehydro-6-deoxy-alpha-D-glucose(2-) + L-glutamate → 2-Oxoglutarate + dTDP-4-amino-4,6-dideoxy-D-galactose  (cytosol)
   Genes: A13A_RS25625

12. dTDP-4-amino-4,6-dideoxy-D-glucose acetyltransferase (TDPADGAT), EC 2.3.1.210
   Acetyl-CoA + dTDP-4-amino-4,6-dideoxy-D-galactose → CoA + dTDP-4-acetamido-4,6-dideoxy-D-galactose + H+  (cytosol)
   Genes: A13A_RS25630

13. DTDP-4-Dehydrorhamnose 3, 5-Epimerase (TDPDRE), EC 5.1.3.13
   dTDP-4-dehydro-6-deoxy-alpha-D-glucose(2-) → dTDP-4-dehydro-6-deoxy-L-mannose(2-)  (cytosol)
   Genes: WP_001557076.1 or A13A_RS09620

14. myristoyl-lipoteichoic acid synthesis (n=24), linked, N-acetylglucosamine substituted (TECA5S140), EC 2.7.8.-
   Myristoyllipoteichoic acid (n=24), linked, unsubstituted + 24 UDP-N-acetyl-alpha-D-glucosamine(2-) ⇌ 24 H+ + Myristoyllipoteichoic acid (n=24), linked, N-acetyl-D-glucosamine + 24 UDP  (cytosol)
   Genes: A13A_RS25660

15. palmitoyl-lipoteichoic acid synthesis (n=24), linked, N-acetylglucosamine substituted (TECA5S160), EC 2.7.8.-
   Palmitoyllipoteichoic acid (n=24), linked, unsubstituted + 24 UDP-N-acetyl-alpha-D-glucosamine(2-) ⇌ 24 H+ + Palmitoyllipoteichoic acid (n=24), linked, N-acetyl-D-glucosamine + 24 UDP  (cytosol)
   Genes: A13A_RS25660

16. stearoyl-lipoteichoic acid synthesis (n=24), linked, N-acetylglucosamine substituted (TECA5S180), EC 2.7.8.-
   Stearoyllipoteichoic acid (n=24), linked, unsubstituted + 24 UDP-N-acetyl-alpha-D-glucosamine(2-) ⇌ 24 H+ + Stearoyllipoteichoic acid (n=24), linked, N-acetyl-D-glucosamine + 24 UDP  (cytosol)
   Genes: A13A_RS25660

17. anteisopentadecanoyl-lipoteichoic acid synthesis (n=24), linked, N-acetylglucosamine substituted (TECA5SAI15), EC 2.7.8.-
   Anteisopentadecanoyllipoteichoic acid (n=24), linked, unsubstituted + 24 UDP-N-acetyl-alpha-D-glucosamine(2-) ⇌ Anteisopentadecanoyllipoteichoic acid (n=24), linked, N-acetyl-D-glucosamine + 24 H+ + 24 UDP  (cytosol)
   Genes: A13A_RS25660

18. anteisoheptadecanoyl-lipoteichoic acid synthesis (n=24), linked, N-acetylglucosamine substituted (TECA5SAI17), EC 2.7.8.-
   Anteisoheptadecanoyllipoteichoic acid (n=24), linked, unsubstituted + 24 UDP-N-acetyl-alpha-D-glucosamine(2-) ⇌ Anteisoheptadecanoyllipoteichoic acid (n=24), linked, N-acetyl-D-glucosamine + 24 H+ + 24 UDP  (cytosol)
   Genes: A13A_RS25660

19. isotetradecanoyl-lipoteichoic acid synthesis (n=24), linked, N-acetylglucosamine substituted (TECA5SI14), EC 2.7.8.-
   Isotetradecanoyllipoteichoic acid (n=24), linked, unsubstituted + 24 UDP-N-acetyl-alpha-D-glucosamine(2-) ⇌ 24 H+ + Isotetradecanoyllipoteichoic acid (n=24), linked, N-acetyl-D-glucosamine + 24 UDP  (cytosol)
   Genes: A13A_RS25660

20. isopentadecanoyl-lipoteichoic acid synthesis (n=24), linked, N-acetylglucosamine substituted (TECA5SI15), EC 2.7.8.-
   Isopentadecanoyllipoteichoic acid (n=24), linked, unsubstituted + 24 UDP-N-acetyl-alpha-D-glucosamine(2-) ⇌ 24 H+ + Isopentadecanoyllipoteichoic acid (n=24), linked, N-acetyl-D-glucosamine + 24 UDP  (cytosol)
   Genes: A13A_RS25660

21. isohexadecanoyl-lipoteichoic acid synthesis (n=24), linked, N-acetylglucosamine substituted (TECA5SI16), EC 2.7.8.-
   Isohexadecanoyllipoteichoic acid (n=24), linked, unsubstituted + 24 UDP-N-acetyl-alpha-D-glucosamine(2-) ⇌ 24 H+ + Isohexadecanoyllipoteichoic acid (n=24), linked, N-acetyl-D-glucosamine + 24 UDP  (cytosol)
   Genes: A13A_RS25660

22. isoheptadecanoyl-lipoteichoic acid synthesis (n=24), linked, N-acetylglucosamine substituted (TECA5SI17), EC 2.7.8.-
   Isoheptadecanoyllipoteichoic acid (n=24), linked, unsubstituted + 24 UDP-N-acetyl-alpha-D-glucosamine(2-) ⇌ 24 H+ + Isoheptadecanoyllipoteichoic acid (n=24), linked, N-acetyl-D-glucosamine + 24 UDP  (cytosol)
   Genes: A13A_RS25660

23. UDP-N-acetylenolpyruvoylglucosamine reductase (UAPGR), EC 1.1.1.158
   H+ + NADPH + UDP-N-acetyl-3-O-(1-carboxyvinyl)-D-glucosamine → NADP+ + UDP-N-acetylmuramate  (cytosol)
   Genes: WP_001016665.1 or A13A_RS24335

24. UDP-N-acetylmuramoyl-L-alanine synthetase (UAMAS), EC 6.3.2.8
   L-alanine + ATP + UDP-N-acetylmuramate → ADP + H+ + phosphate + UDP-N-acetylmuramoyl-L-alanine  (cytosol)
   Genes: A13A_RS20695 or (WP_000030923.1 or WP_000919226.1)

25. UDP-N-acetylmuramoyl-L-alanyl-D-glutamate synthetase (UAMAGS), EC 6.3.2.9
   ATP + D-Glutamate + UDP-N-acetylmuramoyl-L-alanine → ADP + H+ + phosphate + UDP-N-acetylmuramoyl-L-alanyl-D-glutamate  (cytosol)
   Genes: A13A_RS20710

26. UDP-N-acetylmuramoyl-L-alanyl-D-glutamate:L-lysine ligase (AMAGLL)
   ATP + L-lysine + UDP-N-acetylmuramoyl-L-alanyl-D-glutamate ⇌ ADP + H+ + phosphate + UDP-N-acetylmuramoyl-L-alanyl-alpha-D-glutamyl-L-lysine  (cytosol)
   Genes: WP_000192752.1 or A13A_RS04990

27. UDP-N-acetylmuramoyl-L-alanyl-D-glutamyl-meso-2,6-diaminopimelate synthetase (UAAGDS), EC 6.3.2.13
   meso-2,6-Diaminoheptanedioate + ATP + UDP-N-acetylmuramoyl-L-alanyl-D-glutamate → ADP + H+ + phosphate + UDP-N-acetylmuramoyl-L-alanyl-D-gamma-glutamyl-meso-2,6-diaminopimelate  (cytosol)
   Genes: A13A_RS20725

28. UDP-N-acetylmuramoyl-L-alanyl-D-glutamyl-meso-2,6-diaminopimeloyl-D-alanyl-D-alanine synthetase (UGMDDS), EC 6.3.2.15
   D-Alanyl-D-alanine + ATP + UDP-N-acetylmuramoyl-L-alanyl-D-gamma-glutamyl-meso-2,6-diaminopimelate → ADP + H+ + phosphate + UDP-N-acetylmuramoyl-L-alanyl-D-glutamyl-meso-2,6-diaminopimeloyl-D-alanyl-D-alanine  (cytosol)

29. phospho-N-acetylmuramoyl-pentapeptide-transferase (meso-2,6-diaminopimelate) (PAPPT3), EC 2.7.8.13
   Undecaprenyl phosphate + UDP-N-acetylmuramoyl-L-alanyl-D-glutamyl-meso-2,6-diaminopimeloyl-D-alanyl-D-alanine → Undecaprenyl-diphospho-N-acetylmuramoyl-L-alanyl-D-glutamyl-meso-2,6-diaminopimeloyl-D-alanyl-D-alanine + UMP  (cytosol)
   Genes: A13A_RS20715 or WP_000964131.1

30. UDP-N-acetylglucosamine-N-acetylmuramyl-(pentapeptide)pyrophosphoryl-undecaprenol N-acetylglucosamine transferase (UAGPT3), EC 2.4.1.227
   UDP-N-acetyl-alpha-D-glucosamine(2-) + Undecaprenyl-diphospho-N-acetylmuramoyl-L-alanyl-D-glutamyl-meso-2,6-diaminopimeloyl-D-alanyl-D-alanine → H+ + Undecaprenyl-diphospho-N-acetylmuramoyl-(N-acetylglucosamine)-L-ala-D-glu-meso-2,6-diaminopimeloyl-D-ala-D-ala + UDP  (cytosol)
   Genes: A13A_RS20700 or WP_000016564.1

31. glutamine synthetase (uaagmda) (GLNSP3), EC 6.3.1.2
   ATP + Ammonium + Undecaprenyl-diphospho-N-acetylmuramoyl-(N-acetylglucosamine)-L-ala-D-glu-meso-2,6-diaminopimeloyl-D-ala-D-ala → ADP + H+ + phosphate + Undecaprenyl-diphospho-N-acetylmuramoyl-(N-acetylglucosamine)-L-alanyl-D-glutaminyl-meso-2,6-diaminopimeloyl-D-alanyl-D-alanine  (cytosol)
   Genes: A13A_RS25115

32. Peptidoglycan subunit synthesis (PEPGLY)
   Peptidoglycan polymer (n-1 subunits) + H+ + Undecaprenyl-diphospho-N-acetylmuramoyl-(N-acetylglucosamine)-L-ala-D-glu-meso-2,6-diaminopimeloyl-D-ala-D-ala → Peptidoglycan polymer (n subunits) + CO2 + Undecaprenyl diphosphate  (cytosol)
   Genes: A13A_RS01915 or A13A_RS20395

33. undecaprenyl-diphosphatase (UDCPDP), EC 3.6.1.27
   H2O + Undecaprenyl diphosphate → H+ + phosphate + Undecaprenyl phosphate  (cytosol)
   Genes: WP_001305111.1 or A13A_RS03510 or WP_000892317.1

34. UDP-N-acetylglucosamine:undecaprenylphosphate N-acetylglucosamine -1-phosphate transferase (ACGAMT), EC 2.7.8.33
   UDP-N-acetyl-alpha-D-glucosamine(2-) + Undecaprenyl phosphate → UMP + Undecaprenyl diphospho N-acetyl-glucosamine  (cytosol)
   Genes: A13A_RS25660

35. phospho-N-acetylmuramoyl-pentapeptide-transferase (gamma-glutamate) (PAPPT2), EC 2.7.8.13
   UDP-N-acetylmuramoyl-L-alanyl-gamma-D-glutamyl-L-lysyl-D-alanyl-D-alanine + Undecaprenyl phosphate → Undecaprenyl-diphospho-N-acetylmuramoyl-L-alanyl-gamma-D-glutamyl-L-lysyl-D-alanyl-D-alanine + UMP  (cytosol)
   Genes: WP_000964131.1 or A13A_RS20715

36. UDP-N-acetylglucosamine-N-acetylmuramyl-(pentapeptide)pyrophosphoryl-undecaprenol N-acetylglucosamine transferase (UAGPT2), EC 2.4.1.227
   Undecaprenyl-diphospho-N-acetylmuramoyl-L-alanyl-gamma-D-glutamyl-L-lysyl-D-alanyl-D-alanine + UDP-N-acetyl-alpha-D-glucosamine(2-) → H+ + Undecaprenyl-diphospho-N-acetylmuramoyl-(N-acetylglucosamine)-L-alanyl-gamma-D-glutamyl-L-lysyl-D-alanyl-D-alanine + UDP  (cytosol)
   Genes: A13A_RS20700 or WP_000016564.1

37. glutamine synthetase (uaaGgla) (GLNSP2), EC 6.3.1.2
   ATP + Ammonium + Undecaprenyl-diphospho-N-acetylmuramoyl-(N-acetylglucosamine)-L-alanyl-gamma-D-glutamyl-L-lysyl-D-alanyl-D-alanine → ADP + H+ + phosphate + Undecaprenyl-diphospho-N-acetylmuramoyl-(N-acetylglucosamine)-L-alanyl-D-isoglutaminyl-L-lysyl-D-alanyl-D-alanine  (cytosol)
   Genes: A13A_RS25115

38. Undecaprenyl diphosphate synthase (UDCPDPS), EC 2.5.1.31
   Farnesyl diphosphate + 8 Isopentenyl diphosphate → 8 Diphosphate + Undecaprenyl diphosphate  (cytosol)
   Genes: A13A_RS20275

39. URFGTT, EC 2.1.1.-
   2-Octaprenyl-6-methoxy-1,4-benzoquinone + S-Adenosyl-L-methionine → 2-Octaprenyl-3-methyl-6-methoxy-1,4-benzoquinone + S-Adenosyl-L-homocysteine + H+  (cytosol)
   Genes: 1181728.3.4355_13.peg

Genes: A13A_RS25660, WP_000192752.1, A13A_RS04990, A13A_RS20715, WP_000964131.1, A13A_RS07215, WP_000769961.1, A13A_RS07220, WP_000372316.1, A13A_RS14645, WP_001538616.1, A13A_RS02020, 1181728.3.4234_5_4.peg, A13A_RS25115, WP_001272796.1, A13A_RS23825, A13A_RS03500, A13A_RS14970, A13A_RS01915, A13A_RS20395, 1181728.3.3636_3.peg, A13A_RS25630, A13A_RS25625, WP_001557076.1, A13A_RS09620, A13A_RS20725, A13A_RS20700, WP_000016564.1, A13A_RS20710, A13A_RS20695, WP_000030923.1, WP_000919226.1, WP_001016665.1, A13A_RS24335, WP_001305111.1, A13A_RS03510, WP_000892317.1, A13A_RS20275, 1181728.3.4355_13.peg